# Nitrogen cycle - Bacillus velezensis YAU B9601-Y2
KEGG pathway bqy01310
Organism: Bacillus velezensis YAU B9601-Y2 (Prokaryotes > Bacteria > Bacilli > Bacillus)
The steps and any description are KEGG's general ones. This genome's genes are matched to them by orthology.
Class: Pathway map

[Assimilatory nitrate reduction, nitrate => ammonia (module M00531, complete in this genome)]
Step 1: Nitrate => Nitrite. Nitrite + Acceptor + H2O <=> Nitrate + Reduced acceptor (R00798, EC 1.7.99.-). Catalysed by nitrate reductase / nitrite oxidoreductase, alpha subunit: narG (MUS_4105); nitrate reductase / nitrite oxidoreductase, beta subunit: narH (MUS_4104); assimilatory nitrate reductase catalytic subunit: nasC (MUS_0312); nitrate reductase gamma subunit: narI (MUS_4102).
Step 2: Nitrite => Ammonia. Ammonia + 3 NAD+ + 2 H2O <=> Nitrite + 3 NADH + 3 H+ (R00787, EC 1.7.1.4). Catalysed by nitrite reductase [NAD(P)H] small subunit: nasE (MUS_0310); nitrite reductase [NAD(P)H] large subunit: nasD (MUS_0311), nasB (MUS_0313). Alternatively: Ammonia + 3 NADP+ + 2 H2O <=> Nitrite + 3 NADPH + 3 H+ (R00789, EC 1.7.1.4). Catalysed by nitrite reductase [NAD(P)H] small subunit: nasE; nitrite reductase [NAD(P)H] large subunit: nasD, nasB.

[Further reactions]
  Nitrate => Nitrite. Nitrate + Hydroquinone <=> Nitrite + Quinone + H2O (R09497, EC 1.7.5.1). Catalysed by nitrate reductase / nitrite oxidoreductase, alpha subunit: narG; nitrate reductase / nitrite oxidoreductase, beta subunit: narH; nitrate reductase gamma subunit: narI.

[Modules complete in this genome]
  Assimilatory nitrate reduction, nitrate => ammonia (M00531)
